Staphylococcus_aureus_subsp._aureus_N315_GCF_000009645.1 (wupeng1998/PEAR): Nucleotide Salvage Pathway
Organism: Staphylococcus aureus subsp. aureus N315
70 reactions and 32 genes.
The model file names no subsystems; reactions are grouped by the subsystem or pathway that their identifiers have in BiGG, VMH, KEGG or MetaCyc, so a group may be only a fragment of its pathway.

- AMP + GTP <-> ADP + GDP in the cytosol. Adentylate kinase (GTP) (EC 2.7.4.10, 2.7.4.3, 2.7.4.4), encoded by WP_001021468.1.
- ATP -> CAMP + Diphosphate in the cytosol. Adenylate cyclase (EC 4.6.1.1), encoded by WP_000224619.1.
- Cytidine + H2O + H+ -> Ammonium + Uridine in the cytosol. Cytidine deaminase (EC 3.5.4.5), encoded by WP_000121875.1.
- Phosphate + Uridine <-> Alpha-D-Ribose 1-phosphate + Uracil in the cytosol. Pyrimidine-nucleoside phosphorylase (uracil) (EC 2.4.2.2, 2.4.2.3), encoded by WP_001242311.1.
- Adenosine + Phosphate <-> Adenine + Alpha-D-Ribose 1-phosphate in the cytosol. Purine-nucleoside phosphorylase (Adenosine) (EC 2.4.2.1), encoded by WP_000843292.1 or WP_000160304.1.
- Adenine + 5-Phospho-alpha-D-ribose 1-diphosphate -> AMP + Diphosphate in the cytosol. Adenine phosphoribosyltransferase (EC 2.4.2.7, 2.4.2.8), encoded by WP_000364542.1.
- Deoxyadenosine + Phosphate <-> 2-Deoxy-D-ribose 1-phosphate + Adenine in the cytosol. Purine-nucleoside phosphorylase (Deoxyadenosine) (EC 2.4.2.1), encoded by WP_000843292.1 or WP_000160304.1.
- Deoxyguanosine + Phosphate <-> 2-Deoxy-D-ribose 1-phosphate + Guanine in the cytosol. Purine-nucleoside phosphorylase (Deoxyguanosine) (EC 2.4.2.1, 2.4.2.4), encoded by WP_000843292.1 or WP_000160304.1.
- Phosphate + Thymidine <-> 2-Deoxy-D-ribose 1-phosphate + Thymine in the cytosol. Thymidine phosphorylase (EC 2.4.2.2, 2.4.2.4), encoded by WP_001242311.1.
- Deoxyuridine + Phosphate <-> 2-Deoxy-D-ribose 1-phosphate + Uracil in the cytosol. Deoxyuridine phosphorylase (EC 2.4.2.1, 2.4.2.2, 2.4.2.3, 2.4.2.4), encoded by WP_000843292.1 or WP_001242311.1 or WP_000160304.1.
- Deoxyinosine + Phosphate <-> 2-Deoxy-D-ribose 1-phosphate + Hypoxanthine in the cytosol. Purine-nucleoside phosphorylase (Deoxyinosine) (EC 2.4.2.1, 2.4.2.4), encoded by WP_000843292.1 or WP_000160304.1.
- Inosine + Phosphate <-> Hypoxanthine + Alpha-D-Ribose 1-phosphate in the cytosol. Purine-nucleoside phosphorylase (Inosine) (EC 2.4.2.1, 2.4.2.15), encoded by WP_000843292.1 or WP_000160304.1.
- Guanosine + Phosphate <-> Guanine + Alpha-D-Ribose 1-phosphate in the cytosol. Purine-nucleoside phosphorylase (Guanosine) (EC 2.4.2.1, 2.4.2.15), encoded by WP_000843292.1 or WP_000160304.1.
- Guanine + 5-Phospho-alpha-D-ribose 1-diphosphate -> GMP + Diphosphate in the cytosol. Guanine phosphoribosyltransferase (EC 2.4.2.22, 2.4.2.7, 2.4.2.8), encoded by WP_000551283.1.
- GMP + H2O -> Guanosine + Phosphate in the cytosol. 5'-nucleotidase (GMP) (EC 3.1.3.-, 3.1.3.5, 3.1.3.6, 3.1.3.89), encoded by WP_000065030.1 or WP_000414165.1.
- ATP + GMP <-> ADP + GDP in the cytosol. Guanylate kinase (GMP:ATP) (EC 2.7.4.8), encoded by WP_000368226.1.
- Phosphate + Xanthosine <-> Alpha-D-Ribose 1-phosphate + Xanthine in the cytosol. Purine-nucleoside phosphorylase (Xanthosine) (EC 2.4.2.-, 2.4.2.1), encoded by WP_000843292.1 or WP_000160304.1.
- 5-Phospho-alpha-D-ribose 1-diphosphate + Xanthine -> Diphosphate + Xanthosine 5'-phosphate in the cytosol. Xanthine phosphoribosyltransferase (EC 2.4.2.22, 2.4.2.8), encoded by WP_000421410.1.
- H2O + Xanthosine 5'-phosphate -> Phosphate + Xanthosine in the cytosol. 5'-nucleotidase (XMP) (EC 3.1.3.5, 3.1.3.6), encoded by WP_000065030.1 or WP_000414165.1.
- H2O + Xanthosine -> D-Ribose + Xanthine in the cytosol. Xanthosine hydrolase (EC 3.2.2.-, 3.2.2.1), encoded by WP_000823221.1 or WP_000163416.1.
- 5-Phospho-alpha-D-ribose 1-diphosphate + Uracil -> Diphosphate + UMP in the cytosol. Uracil phosphoribosyltransferase (EC 2.4.2.9), encoded by WP_000003870.1 or WP_000048712.1.
- ATP + UMP <-> ADP + UDP in the cytosol. UMP kinase (EC 2.7.4.14, 2.7.4.22, 2.7.4.25, 2.7.4.4), encoded by WP_000057330.1 or WP_000644391.1.
- GTP + Uridine -> GDP + H+ + UMP in the cytosol. Uridine kinase (GTP:Uridine) (EC 2.7.1.48), encoded by WP_000648617.1.
- ATP + Uridine -> ADP + H+ + UMP in the cytosol. Uridine kinase  ATPUridine (EC 2.7.1.213, 2.7.1.48), encoded by WP_000648617.1.
- Deoxycytidine + H2O + H+ -> Deoxyuridine + Ammonium in the cytosol. Deoxycytidine deaminase (EC 3.5.4.5), encoded by WP_000121875.1.
- ATP + Deoxyuridine -> ADP + DUMP + H+ in the cytosol. Deoxyuridine kinase (ATP:Deoxyuridine) (EC 2.7.1.145, 2.7.1.21), encoded by WP_000273358.1.
- ATP + DUMP <-> ADP + DUDP in the cytosol. Uridylate kinase (dUMP) (EC 2.7.4.13, 2.7.4.4, 2.7.4.9), encoded by WP_001272126.1 or WP_000057330.1.
- ATP + DUDP <-> ADP + DUTP in the cytosol. Nucleoside-diphosphate kinase (ATP:dUDP) (EC 2.7.4.3, 2.7.4.6), encoded by WP_000442480.1.
- ATP + GDP <-> ADP + GTP in the cytosol. Nucleoside-diphosphate kinase (ATP:GDP) (EC 2.7.4.3, 2.7.4.6), encoded by WP_000442480.1.
- ATP + UDP <-> ADP + UTP in the cytosol. Nucleoside-diphosphate kinase (ATP:UDP) (EC 2.7.4.3, 2.7.4.6), encoded by WP_000442480.1.
- Reduced thioredoxin + UTP -> DUTP + H2O + Oxidized thioredoxin in the cytosol. Ribonucleoside triphosphate reductase  UTP (EC 1.17.4.2), encoded by WP_000173331.1 and WP_001071729.1.
- ATP + H+ + Nicotinate D-ribonucleotide -> Deamino-NAD+ + Diphosphate in the cytosol. Nicotinate-nucleotide adenylyltransferase (EC 2.7.7.1, 2.7.7.18), encoded by WP_000725167.1.
- DAMP + H2O -> Deoxyadenosine + Phosphate in the cytosol. 5'-nucleotidase (dAMP) (EC 3.1.3.5, 3.1.3.6, 3.1.3.89), encoded by WP_000645787.1.
- AMP + H2O -> Adenosine + Phosphate in the cytosol. 5'-nucleotidase (AMP) (EC 3.1.3.-, 3.1.3.5, 3.1.3.6, 3.1.3.89), encoded by WP_000065030.1 or WP_000414165.1.
- 1198 Adenosine + 1198 ATP -> 1198 ADP + 1198 AMP + 1198 H+ in the cytosol. Adenosine kinase (EC 2.7.1.20, 2.7.1.74, 2.7.4.3), encoded by WP_001067261.1.
- GDP + Reduced thioredoxin -> DGDP + H2O + Oxidized thioredoxin in the cytosol. Ribonucleoside-diphosphate reductase (GDP) (EC 1.17.4.1, 1.8.1.8), encoded by WP_000562498.1 and WP_000692521.1 and WP_000855514.1.
- ATP + DGMP <-> ADP + DGDP in the cytosol. Deoxyguanylate kinase (dGMP:ATP) (EC 2.7.4.12, 2.7.4.13, 2.7.4.8), encoded by WP_000368226.1.
- ATP + DGDP <-> ADP + DGTP in the cytosol. Nucleoside-diphosphate kinase (ATP:dGDP) (EC 2.7.4.3, 2.7.4.6), encoded by WP_000442480.1.
- DGTP + H2O -> DGMP + H+ + Diphosphate in the cytosol. Nucleoside triphosphate pyrophosphorylase (dgtp) (EC 3.6.1.-, 3.6.1.19, 3.6.1.55, 3.6.1.9), encoded by WP_000659319.1.
- DGMP + H2O -> Deoxyguanosine + Phosphate in the cytosol. 5'-nucleotidase (dGMP) (EC 3.1.3.-, 3.1.3.5, 3.1.3.6, 3.1.3.89), encoded by WP_000065030.1 or WP_000414165.1.
- ATP + Reduced thioredoxin -> DATP + H2O + Oxidized thioredoxin in the cytosol. Ribonucleoside triphosphate reductase  ATP (EC 1.17.4.2), encoded by WP_000173331.1 and WP_001071729.1.
- ATP + DADP <-> ADP + DATP in the cytosol. Nucleoside-diphosphate kinase (ATP:dADP) (EC 2.7.4.3, 2.7.4.6), encoded by WP_000442480.1.
- DATP + H2O + H+ -> DITP(4-) + Ammonium in the cytosol. DATP amine hydrolysis (spontaneous), spontaneous (no gene).
- DITP(4-) + H2O -> DIMP C10H12N4O7P + H+ + Diphosphate in the cytosol. Nucleoside triphosphate pyrophosphorylase (ditp) (EC 3.6.1.-, 3.6.1.66), encoded by WP_000659319.1.
- GTP + Reduced thioredoxin -> DGTP + H2O + Oxidized thioredoxin in the cytosol. Ribonucleoside triphosphate reductase  GTP (EC 1.17.4.2), encoded by WP_000173331.1 and WP_001071729.1.
- ATP + Cytidine -> ADP + CMP + H+ in the cytosol. ATP:cytidine 5'-phosphotransferase (EC 2.7.1.213, 2.7.1.48), encoded by WP_000648617.1.
- AMP + ATP <-> 2 ADP in the cytosol. Adenylate kinase (EC 2.7.4.3), encoded by WP_001021468.1.
- ADPribose + H2O -> AMP + 2 H+ + Alpha-D-Ribose 5-phosphate in the cytosol. ADPribose diphosphatase (EC 3.6.1.-, 3.6.1.13), encoded by WP_000365240.1.
- Cytidine + GTP -> CMP + GDP + H+ in the cytosol. Cytidine kinase (GTP) (EC 2.7.1.213, 2.7.1.48), encoded by WP_000648617.1.
- ATP + CMP <-> ADP + CDP in the cytosol. Cytidylate kinase (CMP) (EC 2.7.4.14, 2.7.4.25), encoded by WP_000644391.1.
- ATP + CDP <-> ADP + CTP in the cytosol. Nucleoside-diphosphate kinase (ATP:CDP) (EC 2.7.4.3, 2.7.4.6), encoded by WP_000442480.1.
- CTP + Reduced thioredoxin -> DCTP + H2O + Oxidized thioredoxin in the cytosol. Ribonucleoside triphosphate reductase  CTP (EC 1.17.4.2), encoded by WP_000173331.1 and WP_001071729.1.
- ATP + DCDP <-> ADP + DCTP in the cytosol. Nucleoside-diphosphate kinase (ATP:dCDP) (EC 2.7.4.3, 2.7.4.6), encoded by WP_000442480.1.
- CDP + Reduced thioredoxin -> DCDP + H2O + Oxidized thioredoxin in the cytosol. Ribonucleoside-diphosphate reductase (CDP) (EC 1.17.4.1, 1.8.1.8), encoded by WP_000562498.1 and WP_000692521.1 and WP_000855514.1.
- ATP + DCMP <-> ADP + DCDP in the cytosol. Cytidylate kinase (dCMP) (EC 2.7.4.13, 2.7.4.14, 2.7.4.25), encoded by WP_000644391.1.
- ATP + DAMP <-> ADP + DADP in the cytosol. Deoxyadenylate kinase (EC 2.7.4.11, 2.7.4.13, 2.7.4.3), encoded by WP_001021468.1.
- H2O + Inosine -> Hypoxanthine + D-Ribose in the cytosol. Inosine hydrolase (EC 3.2.2.-, 3.2.2.1, 3.2.2.2, 3.2.2.8), encoded by WP_000823221.1 or WP_000163416.1.
- ADP + Reduced thioredoxin -> DADP + H2O + Oxidized thioredoxin in the cytosol. Ribonucleoside-diphosphate reductase (ADP) (EC 1.17.4.1, 1.8.1.8), encoded by WP_000562498.1 and WP_000692521.1 and WP_000855514.1.
- Reduced thioredoxin + UDP -> DUDP + H2O + Oxidized thioredoxin in the cytosol. Ribonucleoside-diphosphate reductase (UDP) (EC 1.17.4.1, 1.8.1.8), encoded by WP_000562498.1 and WP_000692521.1 and WP_000855514.1.
- ATP + Thymidine -> ADP + DTMP + H+ in the cytosol. Thymidine kinase (ATP:thymidine) (EC 2.7.1.145, 2.7.1.21), encoded by WP_000273358.1.
- ATP + DTMP <-> ADP + DTDP in the cytosol. DTMP kinase (EC 2.7.4.12, 2.7.4.13, 2.7.4.9), encoded by WP_001272126.1.
- ATP + DTDP <-> ADP + DTTP in the cytosol. Nucleoside-diphosphate kinase (ATP:dTDP) (EC 2.7.4.3, 2.7.4.6), encoded by WP_000442480.1.
- GTP -> 3',5'-Cyclic GMP + Diphosphate in the cytosol. Guanylate cyclase (EC 4.6.1.1, 4.6.1.2), spontaneous (no gene).
- CMP + H2O -> Cytosine + Alpha-D-Ribose 5-phosphate in the cytosol. CMP nucleosidase (EC 3.2.2.10), spontaneous (no gene).
- ATP + H2O + H+ -> ITP + Ammonium in the cytosol. ATP amine hydrolysis (spontaneous) (EC 3.5.4.17, 3.5.4.18), spontaneous (no gene).
- AMP + ITP <-> ADP + IDP in the cytosol. Adentylate kinase (ITP) (EC 2.7.4.3), encoded by WP_001021468.1.
- H2O + ITP -> H+ + IMP + Diphosphate in the cytosol. Nucleoside triphosphate pyrophosphorylase (itp) (EC 3.6.1.-, 3.6.1.66, 3.6.1.8, 3.6.1.9), encoded by WP_000659319.1.
- GTP + H2O + H+ -> Ammonium + XTP in the cytosol. GTP amine hydrolysis (spontaneous), spontaneous (no gene).
- H2O + XTP -> H+ + Diphosphate + Xanthosine 5'-phosphate in the cytosol. Nucleoside triphosphate pyrophosphorylase (xtp) (EC 3.6.1.-, 3.6.1.66), encoded by WP_000659319.1.
- Carbamate + 2 H+ -> CO2 + Ammonium in the cytosol. Carbamate deaminase (EC 3.5.1.110, 4.2.1.104), spontaneous (no gene).